# Fluorobenzoate degradation - Cronobacter sakazakii ATCC 29544
KEGG pathway csj00364
Organism: Cronobacter sakazakii ATCC 29544 (Prokaryotes > Bacteria > Enterobacteria > Cronobacter)
Derived from the reference map by orthology, which does not show that the pathway is active here.
Class: Metabolism > Xenobiotics biodegradation and metabolism

Reactions
- 5-Fluoromuconolactone => 2-Maleylacetate. 5-Fluoromuconolactone + H2O <=> 2-Maleylacetate + Hydrofluoric acid (R08120, EC 3.1.1.45). Catalysed by carboxymethylenebutenolidase: CSK29544_00691.
- 4-Fluoromuconolactone => 2-Maleylacetate. 4-Fluoromuconolactone + H2O <=> 2-Maleylacetate + Hydrofluoric acid (R08121, EC 3.1.1.45). Catalysed by carboxymethylenebutenolidase: CSK29544_00691.
